AGORA2 Salmonella enterica subsp enterica serovar Enteritidis str CDC 2010K 1594: Reactions with no subsystem
Organism: Salmonella enterica subsp enterica serovar Enteritidis str CDC 2010K 1594
31 reactions and 17 genes.

- ADP [cytosol] + 4 H+ [periplasm] + phosphate [cytosol] => ATP [cytosol] + H2O [cytosol] + 3 H+ [cytosol]. ATP synthase (four protons for one ATP), periplasmatic, no gene assigned.
- 2 H+ [cytosol] + 0.5 O2 [cytosol] + Ubiquinol-8 [cytosol] => H2O [cytosol] + 2 H+ [periplasm] + Ubiquinone-8 [cytosol]. cytochrome oxidase bd (ubiquinol-8: 2 protons), periplasmatic, no gene assigned.
- Formate [cytosol] + 3 H+ [cytosol] + Ubiquinone-8 [cytosol] => CO2 [cytosol] + 2 H+ [periplasm] + Ubiquinol-8 [cytosol]. formate dehydrogenase (quinone-8: 2 protons), periplasmatic, no gene assigned.
- Reduced ferredoxin + NADP+ => Oxidized ferredoxin + H+ + NADPH in the cytosol. frdo (EC 1.18.1.2), encoded by SEEE1594_RS24615.
- Hydrogen [cytosol] + 2 H+ [cytosol] + Ubiquinone-8 [cytosol] => 2 H+ [periplasm] + Ubiquinol-8 [cytosol]. hydrogenase (ubiquinone-8: 2 protons), periplasmatic, no gene assigned.
- H+ + NADH + Ubiquinone-8 => NAD+ + Ubiquinol-8 in the cytosol. NADH dehydrogenase (ubiquinone-8 ) (EC 1.6.5.3), encoded by SEEE1594_RS39175.
- 4.5 H+ [cytosol] + NADH [cytosol] + Ubiquinone-8 [cytosol] => 3.5 H+ [periplasm] + NAD+ [cytosol] + Ubiquinol-8 [cytosol]. NADH dehydrogenase (ubiquinone-8 & 3.5 protons), periplasmatic, no gene assigned.
- 2 H+ [cytosol] + Nitrate [cytosol] + Ubiquinol-8 [cytosol] => H2O [cytosol] + 2 H+ [periplasm] + Nitrite [cytosol] + Ubiquinone-8 [cytosol]. Nitrate reductase (Ubiquinol-8), periplasmatic, no gene assigned.
- 5 H+ + 3 NADH + Nitrite => 2 H2O + 3 NAD+ + Ammonium in the cytosol. nitrite Reductase (NADH) (EC 1.7.1.15), encoded by 882874.3.1185_51.peg.
- 5 H+ + 3 NADPH + Nitrite => 2 H2O + 3 NADP+ + Ammonium in the cytosol. Nitrite reductase (NADP) (EC 1.7.1.4), encoded by 882874.3.1185_51.peg.
- 6 Ferricytochrome c + 2 H2O + Ammonium <=> 6 Ferrocytochrome C + 8 H+ + Nitrite in the cytosol. Cytochrome c nitrite reductase (EC 1.7.2.2), encoded by SEEE1594_RS45310.
- Nitrate [periplasm] + Ubiquinol-8 [cytosol] => H2O [periplasm] + Nitrite [periplasm] + Ubiquinone-8 [cytosol]. Respiratory nitrate reductase, periplasmic (Ubiquinol), periplasmatic, no gene assigned.
- 2 H+ [periplasm] + 3 Menaquinol 8 [cytosol] + Nitrite [periplasm] => 2 H2O [periplasm] + 3 Menaquinone 8 [cytosol] + Ammonium [periplasm]. Ammonia-forming cytochrome c nitrite reductase, periplasmic (Menaquinol), periplasmatic, no gene assigned.
- Hydrogen [cytosol] + 2 H+ [cytosol] + Menaquinone 8 [cytosol] => 2 H+ [periplasm] + Menaquinol 8 [cytosol]. Hydrogenase (menaquinone8: 2 protons), periplasmatic, no gene assigned.
- 4 H+ [cytosol] + Menaquinol 8 [cytosol] + 0.5 O2 [cytosol] => H2O [cytosol] + 4 H+ [periplasm] + Menaquinone 8 [cytosol]. Cytochrome oxidase, proton pump (Menaquinol), periplasmatic, no gene assigned.
- H+ + Menaquinone 8 + NADH => Menaquinol 8 + NAD+ in the cytosol. NADH dehydrogenase (menaquinone-8 & 0 protons) (EC 1.6.5.3), encoded by SEEE1594_RS39175.
- 2 H+ [cytosol] + Menaquinol 8 [cytosol] + 0.5 O2 [cytosol] => H2O [cytosol] + 2 H+ [periplasm] + Menaquinone 8 [cytosol]. cytochrome oxidase bd (menaquinol-8: 2 protons), periplasmatic, no gene assigned.
- 0.0030965 10-Formyltetrahydrofolate + 0.0030965 2-Demethylmenaquinone 8 + 0.0030965 5-Methyltetrahydrofolate + 0.0030965 acyl carrier protein + 0.025011 Peptidoglycan polymer (n subunits) + 0.0030965 Adenosylcobalamin + 0.42793 L-alanine + 0.0030965 S-Adenosyl-L-methionine + 0.2467 L-arginine + 0.20083 L-asparagine + 0.20083 L-aspartate + 40.1102 ATP + 0.0030965 calcium(2+) + 0.0030965 Chloride + 0.010648 cardiolipin (tetraoctadecanoyl, n-C18:0) + 0.010648 cardiolipin (14-methyl-hexadecanoyl, anteiso-C17) + 0.010648 cardiolipin (15-methyl-hexadecanoyl, iso-C17) + 0.0030965 CoA + 0.0030965 Co2+ + 0.025011 core oligosaccharide lipid A + 0.084104 CTP + 0.0030965 Cu2+ + 0.076147 L-cysteine + 0.01538 dATP + 0.016661 dCTP + 0.016661 dGTP + DNA replication + 0.02504 dTDP-L-rhamnose + 0.01538 dTTP + 0.0030965 FAD + 0.0030965 Fe2+ + 0.0030965 Fe3+ + 0.21909 L-glutamine + 0.21909 L-glutamate + 0.50987 Glycine + 0.0030965 Reduced glutathione + 0.13541 GTP + 35.5403 H2O + 0.079264 L-histidine + 0.2418 L-isoleucine + 0.0030965 potassium + 0.02504 KDO(2)-lipid IV(A) with laurate + 0.37539 L-leucine + 0.28544 L-lysine + 0.1278 L-methionine + 0.0030965 magnesium + 0.0030965 Mn2+ + 0.0030965 Menaquinone 8 + 0.0030965 NAD+ + 0.0030965 NADP+ + 0.010648 phosphatidylethanolamine (dioctadecanoyl, n-C18:0) + 0.010648 Phosphatidylethanolamine (14-methyl-hexadecanoyl, anteiso-C17) + 0.010648 Phosphatidylethanolamine (15-methyl-hexadecanoyl, iso-C17) + 0.010648 Phosphatidylglycerol (dioctadecanoyl, n-C18:0) + 0.010648 Phosphatidylglycerol (14-methyl-hexadecanoyl, anteiso-C17) + 0.010648 Phosphatidylglycerol (15-methyl-hexadecanoyl, iso-C17) + 0.15452 L-phenylalanine + 0.0030965 Protoheme + 0.18435 L-proline + Protein biosynthesis + 0.0030965 Putrescine + 0.0030965 Pyridoxal 5-phosphate + 0.0030965 Ubiquinone-8 + 0.0030965 Riboflavin + RNA transcription + 0.17946 L-serine + 0.0030965 Siroheme + 0.0030965 sulfate + 0.0030965 Spermidine + 0.0030965 5,6,7,8-Tetrahydrofolate + 0.0030965 Thiamine diphosphate + 0.21107 L-threonine + 0.047202 L-tryptophan + 0.12068 L-tyrosine + 0.025011 Undecaprenyl diphosphate + 0.090832 UTP + 0.35223 L-valine + 0.0030965 Zinc => 0.025011 Peptidoglycan polymer (n-1 subunits) + 40 ADP + 0.0030965 apoprotein + Produced biomass + 0.0030965 Cobinamide + 0.0030965 5,6-Dimethylbenzimidazole + 40 H+ + 39.9969 phosphate + 0.4846 Diphosphate in the cytosol. bio1, no gene assigned.
- Dimethyl sulfoxide + Menaquinol 8 => Dimethyl sulfide + H2O + Menaquinone 8 in the cytosol. Dimethyl sulfoxide reductase (Menaquinol 8) (EC 1.8.5.3), encoded by (SEEE1594_RS42055 or SEEE1594_RS35565) and (SEEE1594_RS42050 or SEEE1594_RS45160) and (SEEE1594_RS45155 or SEEE1594_RS35555 or SEEE1594_RS42045).
- Dimethyl sulfoxide [periplasm] + Menaquinol 8 [cytosol] => Dimethyl sulfide [periplasm] + H2O [periplasm] + Menaquinone 8 [cytosol]. Dimethyl sulfoxide reductase (Menaquinol), periplasmatic, no gene assigned.
- 2 H+ [cytosol] + Menaquinol 8 [cytosol] + Nitrate [cytosol] => H2O [cytosol] + 2 H+ [periplasm] + Menaquinone 8 [cytosol] + Nitrite [cytosol]. Nitrate reductase (Menaquinol-8), periplasmatic, no gene assigned.
- Menaquinol 8 [cytosol] + Nitrate [periplasm] => H2O [periplasm] + Menaquinone 8 [cytosol] + Nitrite [periplasm]. Respiratory nitrate reductase, periplasmic (Menaquinol), periplasmatic, no gene assigned.
- 2 H+ [periplasm] + Nitrite [periplasm] + 3 Ubiquinol-8 [cytosol] => 2 H2O [periplasm] + Ammonium [periplasm] + 3 Ubiquinone-8 [cytosol]. Ammonia-forming cytochrome c nitrite reductase, periplasmic (Ubiquinol), periplasmatic, no gene assigned.
- H+ + Menaquinol 8 + Trimethylamine N-oxide => H2O + Menaquinone 8 + trimethylamine in the cytosol. Trimethylamine N-oxide reductase (menaquinol 8) (EC 1.6.6.9), encoded by (SEEE1594_RS35565 or SEEE1594_RS42055) and (SEEE1594_RS35555 or SEEE1594_RS45155 or SEEE1594_RS42045) and (SEEE1594_RS42050 or SEEE1594_RS45160).
- H+ [periplasm] + Menaquinol 8 [cytosol] + Trimethylamine N-oxide [periplasm] => H2O [periplasm] + Menaquinone 8 [cytosol] + trimethylamine [periplasm]. Trimethylamine N-oxide reductase menaquinol 8 (extracellular) irreversible, periplasmatic, no gene assigned.
- 2-Demethylmenaquinol 8 [cytosol] + H+ [periplasm] + Trimethylamine N-oxide [periplasm] <=> 2-Demethylmenaquinone 8 [cytosol] + H2O [periplasm] + trimethylamine [periplasm]. Trimethylamine N-oxide reductase demethylmenaquinol 8 (extracellular), periplasmatic, no gene assigned.
- 2-Demethylmenaquinone 8 + Hydrogen => 2-Demethylmenaquinol 8 in the cytosol. Hydrogenase (Demethylmenaquinone-8: 2 protons) (EC 1.12.99.6), encoded by (SEEE1594_RS31810 or SEEE1594_RS40795 or SEEE1594_RS45890) and (SEEE1594_RS45895 or SEEE1594_RS31825 or SEEE1594_RS40790).
- 2-Demethylmenaquinol 8 + Dimethyl sulfoxide => 2-Demethylmenaquinone 8 + Dimethyl sulfide + H2O in the cytosol. Dimethyl sulfoxide reductase (Demethylmenaquinol 8) (EC 1.8.5.3), encoded by (SEEE1594_RS45160 or SEEE1594_RS42050) and (SEEE1594_RS42045 or SEEE1594_RS45155 or SEEE1594_RS35555) and (SEEE1594_RS35565 or SEEE1594_RS42055).
- 2-Demethylmenaquinone 8 + H+ + NADH => 2-Demethylmenaquinol 8 + NAD+ in the cytosol. NADH dehydrogenase (demethylmenaquinone-8 & 0 protons) (EC 1.6.5.3), encoded by SEEE1594_RS39175.
- 2-Demethylmenaquinol 8 [cytosol] + Dimethyl sulfoxide [periplasm] => 2-Demethylmenaquinone 8 [cytosol] + Dimethyl sulfide [periplasm] + H2O [periplasm]. Dimethyl sulfoxide reductase (2-demethylmenaquinone), periplasmatic, no gene assigned.
- 2-Demethylmenaquinol 8 + H+ + Trimethylamine N-oxide => 2-Demethylmenaquinone 8 + H2O + trimethylamine in the cytosol. Trimethylamine N-oxide reductase (demethylmenaquinol 8) (EC 1.6.6.9), encoded by (SEEE1594_RS35565 or SEEE1594_RS42055) and (SEEE1594_RS45155 or SEEE1594_RS35555 or SEEE1594_RS42045) and (SEEE1594_RS42050 or SEEE1594_RS45160).